Pathway: Porphyrin metabolism - Listeria monocytogenes SLCC2755 (serotype 1/2b)
KEGG pathway lmw00860
Organism: Listeria monocytogenes SLCC2755 (serotype 1/2b) (Prokaryotes > Bacteria > Bacilli > Listeria)
Projected from a reference pathway through KEGG orthologs, so not all of it need apply to this organism.
Class: Metabolism > Metabolism of cofactors and vitamins

Porphyrins are a group of chemical compounds with the backbone ring structure consisting of four linked pyrrole units. Metal complexes of porphyrins, as well as those of corrinoids with the one-carbon shorter ring structure, play important biological roles. They include iron-containing heme, magnesium-containing chlorophyll, nickel-containing coenzyme F430 and cobalt-containing cobamide (such as vitamin B12 coenzyme) as shown in this map.

Heme biosynthesis, bacteria, glutamyl-tRNA => coproporphyrin III => heme (module M00926, complete in this genome):
(1) L-Glutamyl-tRNA(Glu) => (S)-4-Amino-5-oxopentanoate. L-Glutamyl-tRNA(Glu) + NADPH + H+ <=> (S)-4-Amino-5-oxopentanoate + tRNA(Glu) + NADP+ (R04109, EC 1.2.1.70). Catalysed by glutamyl-tRNA reductase: hemA (LMOSLCC2755_1565).
(2) (S)-4-Amino-5-oxopentanoate => 5-Aminolevulinate. 5-Aminolevulinate <=> (S)-4-Amino-5-oxopentanoate (R02272, EC 5.4.3.8). Catalysed by glutamate-1-semialdehyde 2,1-aminomutase: gsaB (LMOSLCC2755_1697), hemL (LMOSLCC2755_1561).
(3) 5-Aminolevulinate => Porphobilinogen. 2 5-Aminolevulinate <=> Porphobilinogen + 2 H2O (R00036, EC 4.2.1.24). Catalysed by porphobilinogen synthase: hemB (LMOSLCC2755_1562).
(4) Porphobilinogen => Hydroxymethylbilane. 4 Porphobilinogen + H2O <=> Hydroxymethylbilane + 4 Ammonia (R00084, EC 2.5.1.61). Catalysed by hydroxymethylbilane synthase: hemC (LMOSLCC2755_1564).
(5) Hydroxymethylbilane => Uroporphyrinogen III. Hydroxymethylbilane <=> Uroporphyrinogen III + H2O (R03165, EC 4.2.1.75). Catalysed by uroporphyrinogen-III synthase: hemD (LMOSLCC2755_1563); uroporphyrinogen III methyltransferase / synthase: cobA (LMOSLCC2755_1193).
(6) Uroporphyrinogen III => Coproporphyrinogen III. Uroporphyrinogen III <=> Coproporphyrinogen III + 4 CO2 (R03197, EC 4.1.1.37). Catalysed by uroporphyrinogen decarboxylase: hemE (LMOSLCC2755_2280).
(7) Coproporphyrinogen III => Coproporphyrin III. Coproporphyrinogen III + 3 Oxygen <=> Coproporphyrin III + 3 Hydrogen peroxide (R04178, EC 1.3.3.15). Catalysed by protoporphyrinogen/coproporphyrinogen III oxidase: hemG (LMOSLCC2755_0883).
(8) Coproporphyrin III => Fe-coproporphyrin III. Fe-coproporphyrin III + 2 H+ <=> Coproporphyrin III + Fe2+ (R11329, EC 4.99.1.9). Catalysed by protoporphyrin/coproporphyrin ferrochelatase: hemH (LMOSLCC2755_2279).
(9) Fe-coproporphyrin III => Heme. Fe-coproporphyrin III + 2 Hydrogen peroxide <=> Heme + 2 CO2 + 4 H2O (R11522, EC 1.3.98.5). Catalysed by hydrogen peroxide-dependent heme synthase: LMOSLCC2755_2177.

Cobalamin biosynthesis, anaerobic, uroporphyrinogen III => sirohydrochlorin => cobyrinate a,c-diamide (module M00924, partly present):
(1) Uroporphyrinogen III => Precorrin 2. 2 S-Adenosyl-L-methionine + Uroporphyrinogen III <=> 2 S-Adenosyl-L-homocysteine + Precorrin 2 (R03194, EC 2.1.1.107). Catalysed by uroporphyrinogen III methyltransferase / synthase: cobA.
(2) Precorrin 2 => Sirohydrochlorin. Precorrin 2 + NAD+ <=> Sirohydrochlorin + NADH + H+ (R03947, EC 1.3.1.76). Catalysed by precorrin-2 dehydrogenase: LMOSLCC2755_1133.
(3) Sirohydrochlorin => Cobalt-sirohydrochlorin. Sirohydrochlorin + Cobalt ion <=> Cobalt-sirohydrochlorin + 2 H+ (R05807, EC 4.99.1.3). Catalysed by sirohydrochlorin cobaltochelatase: cbiK (LMOSLCC2755_1194).
(4) Cobalt-sirohydrochlorin => Cobalt-factor III. Cobalt-sirohydrochlorin + S-Adenosyl-L-methionine <=> Cobalt-factor III + S-Adenosyl-L-homocysteine (R05808, EC 2.1.1.151). Catalysed by precorrin-2/cobalt-factor-2 C20-methyltransferase: cbiL (LMOSLCC2755_1195).
(5) Cobalt-factor III => Cobalt-precorrin 4. S-Adenosyl-L-methionine + Cobalt-factor III + Reduced acceptor <=> S-Adenosyl-L-homocysteine + Cobalt-precorrin 4 + Acceptor (R11580, EC 2.1.1.272). Catalysed by precorrin-3B C17-methyltransferase / cobalt-factor III methyltransferase: cbiH (LMOSLCC2755_1191).
(6) Cobalt-precorrin 4 => Cobalt-precorrin 5A. Cobalt-precorrin 4 + S-Adenosyl-L-methionine <=> Cobalt-precorrin 5A + S-Adenosyl-L-homocysteine (R05810, EC 2.1.1.271). Catalysed by precorrin-4/cobalt-precorrin-4 C11-methyltransferase: cbiF (LMOSLCC2755_1190).
(7) Cobalt-precorrin 5A => Cobalt-precorrin 5B. Reaction R07772. No gene is listed for this step.
(8) Cobalt-precorrin 5B => Cobalt-precorrin 6. Cobalt-precorrin 5B + S-Adenosyl-L-methionine <=> Cobalt-precorrin 6 + S-Adenosyl-L-homocysteine (R07773, EC 2.1.1.195). Catalysed by cobalt-precorrin-5B (C1)-methyltransferase: cbiD (LMOSLCC2755_1187).
(9) Cobalt-precorrin 6 => Cobalt-dihydro-precorrin 6. Cobalt-precorrin 6 + NADH + H+ <=> Cobalt-dihydro-precorrin 6 + NAD+ (R05812, EC 1.3.1.106). Catalysed by precorrin-6A/cobalt-precorrin-6A reductase: cbiJ (LMOSLCC2755_1192).
(10) Cobalt-dihydro-precorrin 6 => Cobalt-precorrin 7. Cobalt-dihydro-precorrin 6 + S-Adenosyl-L-methionine <=> Cobalt-precorrin 7 + S-Adenosyl-L-homocysteine + CO2 (R07774, EC 2.1.1.196). Catalysed by cobalt-precorrin-6B (C15)-methyltransferase: cbiT (LMOSLCC2755_1189).
(11) Cobalt-precorrin 7 => Cobalt-precorrin 8. Cobalt-precorrin 7 + S-Adenosyl-L-methionine <=> Cobalt-precorrin 8 + S-Adenosyl-L-homocysteine (R07775, EC 2.1.1.289). Catalysed by cobalt-precorrin-7 (C5)-methyltransferase: cbiE (LMOSLCC2755_1188).
(12) Cobalt-precorrin 8 <=> Cobyrinate (R05814, EC 5.4.99.60). Catalysed by precorrin-8X/cobalt-precorrin-8 methylmutase: cobH (LMOSLCC2755_1186).
(13) Cobyrinate => Cob(II)yrinate a,c diamide. Cobyrinate + 2 L-Glutamine + 2 ATP + 2 H2O <=> Cob(II)yrinate a,c diamide + 2 L-Glutamate + 2 ADP + 2 Orthophosphate (R05815, EC 6.3.5.11). Catalysed by cobyrinic acid a,c-diamide synthase: cobB (LMOSLCC2755_1184).

Heme biosynthesis, plants and bacteria, glutamate => heme (module M00121, partly present):
(1) L-Glutamate => L-Glutamyl-tRNA(Glu). Reaction R05578. No gene is listed for this step.
(2) L-Glutamyl-tRNA(Glu) => (S)-4-Amino-5-oxopentanoate. Reaction R04109 (hemA), as in step 1 of module M00926.
(3) (S)-4-Amino-5-oxopentanoate => 5-Aminolevulinate. Reaction R02272 (gsaB, hemL), as in step 2 of module M00926.
(4) 5-Aminolevulinate => Porphobilinogen. Reaction R00036 (hemB), as in step 3 of module M00926.
(5) Porphobilinogen => Hydroxymethylbilane. Reaction R00084 (hemC), as in step 4 of module M00926.
(6) Hydroxymethylbilane => Uroporphyrinogen III. Reaction R03165 (hemD, cobA), as in step 5 of module M00926.
(7) Uroporphyrinogen III => Coproporphyrinogen III. Reaction R03197 (hemE), as in step 6 of module M00926.
(8) Coproporphyrinogen III => Protoporphyrinogen IX. Coproporphyrinogen III + 2 S-Adenosyl-L-methionine <=> Protoporphyrinogen IX + 2 CO2 + 2 L-Methionine + 2 5'-Deoxyadenosine (R06895, EC 1.3.98.3). Catalysed by oxygen-independent coproporphyrinogen III oxidase: hemN (LMOSLCC2755_1481).
(9) Protoporphyrinogen IX => Protoporphyrin. Protoporphyrinogen IX + 3 Oxygen <=> Protoporphyrin + 3 Hydrogen peroxide (R03222, EC 1.3.3.4). Catalysed by protoporphyrinogen/coproporphyrinogen III oxidase: hemG.
(10) Protoporphyrin => Heme. Protoporphyrin + Fe2+ <=> Heme + 2 H+ (R00310, EC 4.98.1.1). Catalysed by protoporphyrin/coproporphyrin ferrochelatase: hemH.

Cobalamin biosynthesis, cobyrinate a,c-diamide => cobalamin (module M00122, partly present):
(1) Cob(II)yrinate a,c diamide => Adenosyl cobyrinate a,c diamide. 2 ATP + 2 Cob(II)yrinate a,c diamide + [Reduced NADPH---hemoprotein reductase] <=> 2 Triphosphate + 2 Adenosyl cobyrinate a,c diamide + [Oxidized NADPH---hemoprotein reductase] (R12184, EC 2.5.1.17). Catalysed by cob(I)alamin adenosyltransferase: LMOSLCC2755_1201.
(2) Adenosyl cobyrinate a,c diamide => Adenosyl cobyrinate hexaamide. Adenosyl cobyrinate a,c diamide + 4 L-Glutamine + 4 ATP + 4 H2O <=> Adenosyl cobyrinate hexaamide + 4 L-Glutamate + 4 Orthophosphate + 4 ADP (R05225, EC 6.3.5.10). Catalysed by adenosylcobyric acid synthase: cobQ (LMOSLCC2755_1200).
(3) Adenosyl cobyrinate hexaamide => Adenosyl cobinamide. ATP + Adenosyl cobyrinate hexaamide + (R)-1-Aminopropan-2-ol <=> ADP + Orthophosphate + Adenosyl cobinamide (R07302, EC 6.3.1.10). Catalysed by adenosylcobinamide-phosphate synthase: cobD (LMOSLCC2755_1185).
(4) Adenosyl cobinamide => Adenosyl cobinamide phosphate. Adenosyl cobinamide + ATP <=> Adenosyl cobinamide phosphate + ADP (R05221, EC 2.7.1.156). Catalysed by adenosylcobinamide kinase / adenosylcobinamide-phosphate guanylyltransferase: cobU (LMOSLCC2755_1139). Alternatively: Adenosyl cobinamide + GTP <=> Adenosyl cobinamide phosphate + GDP (R06558, EC 2.7.1.156). Catalysed by adenosylcobinamide kinase / adenosylcobinamide-phosphate guanylyltransferase: cobU.
  Alternative to steps 3-4: Adenosyl cobyrinate hexaamide => Adenosyl cobinamide phosphate. Adenosyl cobyrinate hexaamide + D-1-Aminopropan-2-ol O-phosphate + ATP <=> Adenosyl cobinamide phosphate + ADP + Orthophosphate (R06529, EC 6.3.1.10). Catalysed by adenosylcobinamide-phosphate synthase: cobD.
(5) Adenosyl cobinamide phosphate => Adenosine-GDP-cobinamide. Adenosyl cobinamide phosphate + GTP <=> Adenosine-GDP-cobinamide + Diphosphate (R05222, EC 2.7.7.62). Catalysed by adenosylcobinamide kinase / adenosylcobinamide-phosphate guanylyltransferase: cobU.
(6) New starting compound: Dimethylbenzimidazole => N1-(5-Phospho-alpha-D-ribosyl)-5,6-dimethylbenzimidazole. Reaction R04148. No gene is listed for this step.
(7) N1-(5-Phospho-alpha-D-ribosyl)-5,6-dimethylbenzimidazole => alpha-Ribazole. N1-(5-Phospho-alpha-D-ribosyl)-5,6-dimethylbenzimidazole + H2O <=> alpha-Ribazole + Orthophosphate (R04594, EC 3.1.3.73). Catalysed by alpha-ribazole phosphatase: cobC (LMOSLCC2755_1141).
(8) Adenosine-GDP-cobinamide + alpha-Ribazole => Cobamide coenzyme. Cobamide coenzyme + GMP <=> Adenosine-GDP-cobinamide + alpha-Ribazole (R05223, EC 2.7.8.26). Catalysed by adenosylcobinamide-GDP ribazoletransferase: cobS (LMOSLCC2755_1140).

Cobalamin biosynthesis, aerobic, uroporphyrinogen III => precorrin 2 => cobyrinate a,c-diamide (module M00925, partly present):
(1) Uroporphyrinogen III => Precorrin 2. Reaction R03194 (cobA), as in step 1 of module M00924.
(2) Precorrin 2 => Precorrin 3A. S-Adenosyl-L-methionine + Precorrin 2 <=> S-Adenosyl-L-homocysteine + Precorrin 3A + H+ (R03948, EC 2.1.1.130). Catalysed by precorrin-2/cobalt-factor-2 C20-methyltransferase: cbiL.
(3) Precorrin 3A => Precorrin 3B. Reaction R05217. No gene is listed for this step.
(4) Precorrin 3B => Precorrin 4. S-Adenosyl-L-methionine + Precorrin 3B <=> S-Adenosyl-L-homocysteine + Precorrin 4 (R05180, EC 2.1.1.131). Catalysed by precorrin-3B C17-methyltransferase / cobalt-factor III methyltransferase: cbiH.
(5) Precorrin 4 => Precorrin 5. S-Adenosyl-L-methionine + Precorrin 4 <=> S-Adenosyl-L-homocysteine + Precorrin 5 (R05181, EC 2.1.1.133). Catalysed by precorrin-4/cobalt-precorrin-4 C11-methyltransferase: cbiF.
(6) Precorrin 5 => Precorrin 6X. Reaction R05219. No gene is listed for this step.
(7) Precorrin 6X => Precorrin 6Y. Precorrin 6Y + NADP+ <=> Precorrin 6X + NADPH + H+ (R05150, EC 1.3.1.54). Catalysed by precorrin-6A/cobalt-precorrin-6A reductase: cbiJ.
(8) Precorrin 6Y => Precorrin 8X. Reaction R05149. No gene is listed for this step.
(9) Precorrin 8X <=> Hydrogenobyrinate (R05177, EC 5.4.99.61). Catalysed by precorrin-8X/cobalt-precorrin-8 methylmutase: cobH.
(10) Hydrogenobyrinate => Hydrogenobyrinate a,c diamide. Hydrogenobyrinate + 2 L-Glutamine + 2 ATP + 2 H2O <=> Hydrogenobyrinate a,c diamide + 2 Orthophosphate + 2 L-Glutamate + 2 ADP (R05224, EC 6.3.5.9). Catalysed by cobyrinic acid a,c-diamide synthase: cobB.
(11) Hydrogenobyrinate a,c diamide => Cob(II)yrinate a,c diamide. Reaction R05227. No gene is listed for this step.

Further reactions:
  Cob(I)yrinate a,c diamide => Adenosyl cobyrinate a,c diamide. Cob(I)yrinate a,c diamide + ATP <=> Adenosyl cobyrinate a,c diamide + Triphosphate (R05220, EC 2.5.1.17). Catalysed by cob(I)alamin adenosyltransferase: LMOSLCC2755_1201.
  Uroporphyrinogen I => Coproporphyrinogen I. Uroporphyrinogen I <=> Coproporphyrinogen I + 4 CO2 (R04972, EC 4.1.1.37). Catalysed by uroporphyrinogen decarboxylase: hemE.
  Heme => Heme O. Heme + H2O + trans,trans-Farnesyl diphosphate <=> Heme O + Diphosphate (R07411, EC 2.5.1.141). Catalysed by heme o synthase: ctaB (LMOSLCC2755_2119).
  Heme O => Heme A. Heme O + H2O + 2 Acceptor <=> Heme A + 2 Reduced acceptor (R07412, EC 1.17.99.9). Catalysed by heme a synthase: ctaA (LMOSLCC2755_2120).
  Heme => 5-Oxo-delta-bilirubin + Fe2+. Heme + 5 Reduced acceptor + 4 Oxygen <=> 5-Oxo-delta-bilirubin + Fe2+ + Formaldehyde + 5 Acceptor + 4 H2O (R10468, EC 1.14.99.48). Catalysed by heme oxygenase (staphylobilin-producing): LMOSLCC2755_0482.
  Cob(I)alamin => Cobamide coenzyme. ATP + Cob(I)alamin <=> Triphosphate + Cobamide coenzyme (R01492, EC 2.5.1.154, 2.5.1.17). Catalysed by cob(I)alamin adenosyltransferase: LMOSLCC2755_1201; ethanolamine utilization cobalamin adenosyltransferase: eutT (LMOSLCC2755_1174).
  L-Threonine => L-Threonine O-3-phosphate. L-Threonine + ATP <=> L-Threonine O-3-phosphate + ADP (R06531, EC 2.7.1.177). Catalysed by L-threonine kinase: pduX (LMOSLCC2755_1162).
  L-Threonine O-3-phosphate => D-1-Aminopropan-2-ol O-phosphate. L-Threonine O-3-phosphate <=> D-1-Aminopropan-2-ol O-phosphate + CO2 (R06530, EC 4.1.1.81). Catalysed by threonine-phosphate decarboxylase: LMOSLCC2755_1161.
  Cobinamide => Adenosyl cobinamide. ATP + Cobinamide <=> Triphosphate + Adenosyl cobinamide (R07268, EC 2.5.1.17). Catalysed by cob(I)alamin adenosyltransferase: LMOSLCC2755_1201.

Compounds on the reference map, across all species:
L-Glutamate; Heme; Glycine; L-Threonine; Cobamide coenzyme; 5-Aminolevulinate; Bilirubin; Biliverdin; Cytochrome c; Cob(II)alamin; Siroheme; Cob(I)alamin; Porphobilinogen; Aquacob(III)alamin; Hydroxymethylbilane; Uroporphyrinogen III; Protoporphyrinogen IX; Hemoglobin; Chlorophyllide; Protoporphyrin; Precorrin 2; Uroporphyrin III; 4,5-Dioxopentanoate; Cyanocobalamin; Protochlorophyllide; L-Glutamyl-tRNA(Glu); Transferrin[Fe(II)]2; Dimethylbenzimidazole; Transferrin[Fe(III)]2; (R)-1-Aminopropan-2-ol; Coproporphyrinogen III; Aminoimidazole ribotide; Magnesium protoporphyrin; (S)-4-Amino-5-oxopentanoate; D-1-Aminopropan-2-ol O-phosphate; Magnesium protoporphyrin monomethyl ester; N1-(5-Phospho-alpha-D-ribosyl)-5,6-dimethylbenzimidazole; Chlorophyll a; Chlorophyll b; Uroporphyrinogen I; Uroporphyrin I; Coproporphyrinogen I; Coproporphyrin I; Coproporphyrin III; Precorrin 3A; Cobyrinate; Cobinamide; alpha-Ribazole; Coenzyme F430; Sirohydrochlorin; Apoferritin; Apotransferrin; Oxyhemoglobin; Myoglobin; Cytochrome a; Catalase; Peroxidase; (3Z)-Phycocyanobilin; Bilirubin beta-diglucuronide; L-Urobilinogen; I-Urobilinogen; D-Urobilinogen; L-Urobilin; Urobilin; D-Urobilin; Pheophytin a; Bacteriopheophytin; (3Z)-Phycoerythrobilin; (3Z)-Phytochromobilin; Precorrin 6Y; Precorrin 6X; Hydrogenobyrinate; Precorrin 3B; Precorrin 4; Precorrin 8X; Precorrin 5; Hydrogenobyrinate a,c diamide; Cob(II)yrinate a,c diamide; Cob(I)yrinate a,c diamide; Adenosyl cobyrinate a,c diamide; Adenosyl cobyrinate hexaamide; Adenosyl cobinamide; Adenosyl cobinamide phosphate; Adenosine-GDP-cobinamide; Bacteriochlorophyll a; Bacteriochlorophyll b; Cobalt-sirohydrochlorin; Cobalt-precorrin 4; Cobalt-precorrin 6; Cobalt-dihydro-precorrin 6; Cobalt-precorrin 8; 15,16-Dihydrobiliverdin; 13(1)-Hydroxy-magnesium-protoporphyrin IX 13-monomethyl ester; 13(1)-Oxo-magnesium-protoporphyrin IX 13-monomethyl ester; Divinylprotochlorophyllide; Divinyl chlorophyllide a; Divinylchlorophyll a; Zn-Bacteriochlorophyll a; L-Threonine O-3-phosphate; Fe2+; Fe3+; Heme A; Heme O; Cobalt-precorrin 5A; Cobalt-precorrin 5B; Cobalt-precorrin 7; 7(1)-Hydroxychlorophyllide a; Chlorophyllide b; Cobalt-factor III; Pheophorbide a; Red chlorophyll catabolite; Pyropheophorbide a; Primary fluorescent chlorophyll catabolite; 7(1)-Hydroxychlorophyll a; 3-Vinylbacteriochlorophyllide a; 3-Hydroxyethylbacteriochlorophyllide a; 3-Hydroxyethylchlorophyllide a; Bacteriochlorophyllide a; Bacteriochlorophyllide b; 8-Ethyl-12-methyl-3-vinylbacteriochlorophyllide d; Bacteriochlorophyllide d; Bacteriochlorophyllide c; Bacteriochlorophyll d; Bacteriochlorophyll c; Ferritin; 5-Oxo-delta-bilirubin; Geranylgeranyl bacteriochlorophyllide a; Fe-coproporphyrin III; 8,12-Diethyl-3-vinylbacteriochlorophyllide d; 12-Ethyl-8-propyl-3-vinylbacteriochlorophyllide d; 12-Ethyl-8-isobutyl-3-vinylbacteriochlorophyllide d; 8-Ethyl-12-methylbacteriochlorophyllide d; 8,12-Diethylbacteriochlorophyllide d; 12-Ethyl-8-propylbacteriochlorophyllide d; 12-Ethyl-8-isobutylbacteriochlorophyllide d; Geranylgeranyl bacteriochlorophyllide b; Nickel-sirohydrochlorin; Nickel-sirohydrochlorin a,c-diamide; 15,17(3)-Seco-F430-17(3)-acid; Bacteriochlorophyllide e; Biliverdin-IX-delta; Biliverdin-IX-beta; 5-Hydroxybenzimidazole; 12,18-Didecarboxysiroheme; Dihydro-heme d1; Heme d1; 5-Methoxybenzimidazole; 5-Methoxy-6-methylbenzimidazole

Modules complete in this genome:
  Heme biosynthesis, bacteria, glutamyl-tRNA => coproporphyrin III => heme (M00926)

Related pathways:
  Purine metabolism; Alanine, aspartate and glutamate metabolism; Glycine, serine and threonine metabolism; Riboflavin metabolism
